# Biosynthesis of amino acids - Nostocoides sp. HKS02
KEGG pathway teh01230
Organism: Nostocoides sp. HKS02 (Prokaryotes > Bacteria > Actinomycetota > Nostocoides)
Genes are placed on KEGG's reference pathway by orthology. The organism may not use every step.
Class: Pathway map

This map presents a modular architecture of the biosynthesis pathways of twenty amino acids, which may be viewed as consisting of the core part and its extensions. The core part is the KEGG module for conversion of three-carbon compounds from glyceraldehyde-3P to pyruvate, together with the pathways around serine and glycine. This KEGG module is the most conserved one in the KEGG MODULE database and is found in almost all the completely sequenced genomes. The extensions are the pathways containing the reaction modules RM001, RM033, RM032, and RM002 for biosynthesis of branched-chain amino acids (left) and basic amino acids (bottom), and the pathways for biosynthesis of histidine and aromatic amino acids (top right). It is interesting to note that the so-called essential amino acids that cannot be synthesized in human and other organisms generally appear in these extensions. Furthermore, the bottom extension of basic amino acids appears to be most divergent containing multiple pathways for lysine biosynthesis and multiple gene sets for arginine biosynthesis.

## Valine/isoleucine biosynthesis, pyruvate => valine / 2-oxobutanoate => isoleucine (module M00019, complete in this genome)
(1) Pyruvate => (S)-2-Acetolactate. (S)-2-Acetolactate + CO2 <=> 2 Pyruvate (R00226, EC 2.2.1.6). Catalysed by acetolactate synthase I/II/III large subunit: GKE56_08320; acetolactate synthase I/III small subunit: ilvN (GKE56_08315).
(2) (S)-2-Acetolactate <=> 3-Hydroxy-3-methyl-2-oxobutanoic acid (R05071, EC 1.1.1.86). Catalysed by ketol-acid reductoisomerase: ilvC (GKE56_08310).
(3) 3-Hydroxy-3-methyl-2-oxobutanoic acid => (R)-2,3-Dihydroxy-3-methylbutanoate. (R)-2,3-Dihydroxy-3-methylbutanoate + NADP+ <=> 3-Hydroxy-3-methyl-2-oxobutanoic acid + NADPH + H+ (R04440, EC 1.1.1.86). Catalysed by ketol-acid reductoisomerase: ilvC.
Alternative to steps 2-3: (S)-2-Acetolactate => (R)-2,3-Dihydroxy-3-methylbutanoate. (R)-2,3-Dihydroxy-3-methylbutanoate + NADP+ <=> (S)-2-Acetolactate + NADPH + H+ (R04439, EC 1.1.1.86). Catalysed by ketol-acid reductoisomerase: ilvC.
(4) (R)-2,3-Dihydroxy-3-methylbutanoate => 3-Methyl-2-oxobutanoic acid. (R)-2,3-Dihydroxy-3-methylbutanoate <=> 3-Methyl-2-oxobutanoic acid + H2O (R04441, EC 4.2.1.9). Catalysed by dihydroxy-acid dehydratase: ilvD (GKE56_08325).
(5) 3-Methyl-2-oxobutanoic acid <=> L-Valine. L-Valine + 2-Oxoglutarate <=> 3-Methyl-2-oxobutanoic acid + L-Glutamate (R01214, EC 2.6.1.42). Catalysed by branched-chain amino acid aminotransferase: GKE56_05310, GKE56_08295.
(6) New starting compound: 2-Oxobutanoate => (S)-2-Aceto-2-hydroxybutanoate. Pyruvate + 2-Oxobutanoate <=> (S)-2-Aceto-2-hydroxybutanoate + CO2 (R08648, EC 2.2.1.6). Catalysed by acetolactate synthase I/II/III large subunit: GKE56_08320; acetolactate synthase I/III small subunit: ilvN.
(7) (S)-2-Aceto-2-hydroxybutanoate <=> (R)-3-Hydroxy-3-methyl-2-oxopentanoate (R05069, EC 1.1.1.86). Catalysed by ketol-acid reductoisomerase: ilvC.
(8) (R)-3-Hydroxy-3-methyl-2-oxopentanoate => (R)-2,3-Dihydroxy-3-methylpentanoate. (R)-2,3-Dihydroxy-3-methylpentanoate + NADP+ <=> (R)-3-Hydroxy-3-methyl-2-oxopentanoate + NADPH + H+ (R05068, EC 1.1.1.86). Catalysed by ketol-acid reductoisomerase: ilvC.
(9) (R)-2,3-Dihydroxy-3-methylpentanoate => (S)-3-Methyl-2-oxopentanoic acid. (R)-2,3-Dihydroxy-3-methylpentanoate <=> (S)-3-Methyl-2-oxopentanoic acid + H2O (R05070, EC 4.2.1.9). Catalysed by dihydroxy-acid dehydratase: ilvD.
(10) (S)-3-Methyl-2-oxopentanoic acid <=> L-Isoleucine. L-Isoleucine + 2-Oxoglutarate <=> (S)-3-Methyl-2-oxopentanoic acid + L-Glutamate (R02199, EC 2.6.1.42). Catalysed by branched-chain amino acid aminotransferase: GKE56_05310, GKE56_08295.

## Lysine biosynthesis, succinyl-DAP pathway, aspartate => lysine (module M00016, complete in this genome)
(1) L-Aspartate => 4-Phospho-L-aspartate. ATP + L-Aspartate <=> ADP + 4-Phospho-L-aspartate (R00480, EC 2.7.2.4). Catalysed by aspartate kinase: GKE56_11860.
(2) 4-Phospho-L-aspartate => L-Aspartate 4-semialdehyde. L-Aspartate 4-semialdehyde + Orthophosphate + NADP+ <=> 4-Phospho-L-aspartate + NADPH + H+ (R02291, EC 1.2.1.11). Catalysed by aspartate-semialdehyde dehydrogenase: GKE56_02640, GKE56_11855.
(3) L-Aspartate 4-semialdehyde => (2S,4S)-4-Hydroxy-2,3,4,5-tetrahydrodipicolinate. L-Aspartate 4-semialdehyde + Pyruvate <=> (2S,4S)-4-Hydroxy-2,3,4,5-tetrahydrodipicolinate + H2O (R10147, EC 4.3.3.7). Catalysed by 4-hydroxy-tetrahydrodipicolinate synthase: dapA (GKE56_02380).
(4) (2S,4S)-4-Hydroxy-2,3,4,5-tetrahydrodipicolinate => 2,3,4,5-Tetrahydrodipicolinate. 2,3,4,5-Tetrahydrodipicolinate + NAD+ + H2O <=> (2S,4S)-4-Hydroxy-2,3,4,5-tetrahydrodipicolinate + NADH + H+ (R04198, EC 1.17.1.8). Catalysed by 4-hydroxy-tetrahydrodipicolinate reductase: GKE56_02320. Alternatively: 2,3,4,5-Tetrahydrodipicolinate + NADP+ + H2O <=> (2S,4S)-4-Hydroxy-2,3,4,5-tetrahydrodipicolinate + NADPH + H+ (R04199, EC 1.17.1.8). Catalysed by 4-hydroxy-tetrahydrodipicolinate reductase: GKE56_02320.
(5) 2,3,4,5-Tetrahydrodipicolinate => N-Succinyl-2-L-amino-6-oxoheptanedioate. Succinyl-CoA + 2,3,4,5-Tetrahydrodipicolinate + H2O <=> CoA + N-Succinyl-2-L-amino-6-oxoheptanedioate (R04365, EC 2.3.1.117). Catalysed by 2,3,4,5-tetrahydropyridine-2,6-dicarboxylate N-succinyltransferase: dapD (GKE56_09995).
(6) N-Succinyl-2-L-amino-6-oxoheptanedioate => N-Succinyl-LL-2,6-diaminoheptanedioate. N-Succinyl-LL-2,6-diaminoheptanedioate + 2-Oxoglutarate <=> N-Succinyl-2-L-amino-6-oxoheptanedioate + L-Glutamate (R04475, EC 2.6.1.17). Catalysed by acetylornithine/N-succinyldiaminopimelate aminotransferase: GKE56_03200; N-succinyldiaminopimelate aminotransferase: GKE56_07905.
(7) N-Succinyl-LL-2,6-diaminoheptanedioate => LL-2,6-Diaminoheptanedioate. N-Succinyl-LL-2,6-diaminoheptanedioate + H2O <=> Succinate + LL-2,6-Diaminoheptanedioate (R02734, EC 3.5.1.18). Catalysed by succinyl-diaminopimelate desuccinylase: GKE56_09990.
(8) LL-2,6-Diaminoheptanedioate <=> meso-2,6-Diaminoheptanedioate (R02735, EC 5.1.1.7). Catalysed by diaminopimelate epimerase: GKE56_02495.
(9) meso-2,6-Diaminoheptanedioate => L-Lysine. meso-2,6-Diaminoheptanedioate <=> L-Lysine + CO2 (R00451, EC 4.1.1.20). Catalysed by diaminopimelate decarboxylase: lysA (GKE56_08595).

## Histidine biosynthesis, PRPP => histidine (module M00026, complete in this genome)
(1) 5-Phospho-alpha-D-ribose 1-diphosphate => 1-(5-Phospho-D-ribosyl)-ATP. 1-(5-Phospho-D-ribosyl)-ATP + Diphosphate <=> ATP + 5-Phospho-alpha-D-ribose 1-diphosphate (R01071, EC 2.4.2.17). Catalysed by ATP phosphoribosyltransferase: GKE56_03575.
(2) 1-(5-Phospho-D-ribosyl)-ATP => Phosphoribosyl-AMP. 1-(5-Phospho-D-ribosyl)-ATP + H2O <=> Phosphoribosyl-AMP + Diphosphate (R04035, EC 3.6.1.31). Catalysed by phosphoribosyl-ATP pyrophosphohydrolase: GKE56_03570.
(3) Phosphoribosyl-AMP => 5-(5-Phospho-D-ribosylaminoformimino)-1-(5-phosphoribosyl)-imidazole-4-carboxamide. Phosphoribosyl-AMP + H2O <=> 5-(5-Phospho-D-ribosylaminoformimino)-1-(5-phosphoribosyl)-imidazole-4-carboxamide (R04037, EC 3.5.4.19). Catalysed by phosphoribosyl-AMP cyclohydrolase: hisI (GKE56_03620).
(4) 5-(5-Phospho-D-ribosylaminoformimino)-1-(5-phosphoribosyl)-imidazole-4-carboxamide <=> N-(5'-Phospho-D-1'-ribulosylformimino)-5-amino-1-(5''-phospho-D-ribosyl)-4-imidazolecarboxamide (R04640, EC 5.3.1.16). Catalysed by phosphoribosyl isomerase A: priA (GKE56_03120).
(5) N-(5'-Phospho-D-1'-ribulosylformimino)-5-amino-1-(5''-phospho-D-ribosyl)-4-imidazolecarboxamide => D-erythro-1-(Imidazol-4-yl)glycerol 3-phosphate. N-(5'-Phospho-D-1'-ribulosylformimino)-5-amino-1-(5''-phospho-D-ribosyl)-4-imidazolecarboxamide + L-Glutamine <=> D-erythro-1-(Imidazol-4-yl)glycerol 3-phosphate + 1-(5'-Phosphoribosyl)-5-amino-4-imidazolecarboxamide + L-Glutamate (R04558, EC 4.3.2.10). Catalysed by imidazole glycerol-phosphate synthase subunit HisF: hisF (GKE56_03600); imidazole glycerol-phosphate synthase subunit HisH: hisH (GKE56_03115).
(6) D-erythro-1-(Imidazol-4-yl)glycerol 3-phosphate => 3-(Imidazol-4-yl)-2-oxopropyl phosphate. D-erythro-1-(Imidazol-4-yl)glycerol 3-phosphate <=> 3-(Imidazol-4-yl)-2-oxopropyl phosphate + H2O (R03457, EC 4.2.1.19). Catalysed by imidazoleglycerol-phosphate dehydratase: hisB (GKE56_03105).
(7) 3-(Imidazol-4-yl)-2-oxopropyl phosphate => L-Histidinol phosphate. L-Histidinol phosphate + 2-Oxoglutarate <=> 3-(Imidazol-4-yl)-2-oxopropyl phosphate + L-Glutamate (R03243, EC 2.6.1.9). Catalysed by histidinol-phosphate aminotransferase: GKE56_03100, GKE56_09840, hisC (GKE56_12525).
(8) L-Histidinol phosphate => L-Histidinol. L-Histidinol phosphate + H2O <=> L-Histidinol + Orthophosphate (R03013, EC 3.1.3.15). Catalysed by histidinol-phosphatase: hisN (GKE56_08915).
(9) L-Histidinol => L-Histidinal. L-Histidinol + NAD+ <=> L-Histidinal + NADH + H+ (R03012, EC 1.1.1.23). Catalysed by histidinol dehydrogenase: hisD (GKE56_03095).
(10) L-Histidinal => L-Histidine. L-Histidinal + H2O + NAD+ <=> L-Histidine + NADH + H+ (R01163, EC 1.1.1.23). Catalysed by histidinol dehydrogenase: hisD.

## Threonine biosynthesis, aspartate => homoserine => threonine (module M00018, complete in this genome)
(1) L-Aspartate => 4-Phospho-L-aspartate. Reaction R00480 (GKE56_11860), as in step 1 of module M00016.
(2) 4-Phospho-L-aspartate => L-Aspartate 4-semialdehyde. Reaction R02291 (GKE56_02640, GKE56_11855), as in step 2 of module M00016.
(3) L-Aspartate 4-semialdehyde => L-Homoserine. L-Homoserine + NAD+ <=> L-Aspartate 4-semialdehyde + NADH + H+ (R01773, EC 1.1.1.3). Catalysed by homoserine dehydrogenase: GKE56_08590. Alternatively: L-Homoserine + NADP+ <=> L-Aspartate 4-semialdehyde + NADPH + H+ (R01775, EC 1.1.1.3). Catalysed by homoserine dehydrogenase: GKE56_08590.
(4) L-Homoserine => O-Phospho-L-homoserine. ATP + L-Homoserine <=> ADP + O-Phospho-L-homoserine (R01771, EC 2.7.1.39). Catalysed by homoserine kinase: GKE56_08580.
(5) O-Phospho-L-homoserine => L-Threonine. O-Phospho-L-homoserine + H2O <=> L-Threonine + Orthophosphate (R01466, EC 4.2.3.1). Catalysed by threonine synthase: GKE56_08585.

## Ornithine biosynthesis, glutamate => ornithine (module M00028, complete in this genome)
(1) L-Glutamate => N-Acetyl-L-glutamate. Acetyl-CoA + L-Glutamate <=> CoA + N-Acetyl-L-glutamate (R00259, EC 2.3.1.1). Catalysed by amino-acid N-acetyltransferase: GKE56_11210; glutamate N-acetyltransferase / amino-acid N-acetyltransferase: argJ (GKE56_03190); N-acetylglutamate synthase: GKE56_10025.
(2) N-Acetyl-L-glutamate => N-Acetyl-L-glutamate 5-phosphate. ATP + N-Acetyl-L-glutamate <=> ADP + N-Acetyl-L-glutamate 5-phosphate (R02649, EC 2.7.2.8). Catalysed by acetylglutamate kinase: argB (GKE56_03195).
(3) N-Acetyl-L-glutamate 5-phosphate => N-Acetyl-L-glutamate 5-semialdehyde. N-Acetyl-L-glutamate 5-semialdehyde + Orthophosphate + NADP+ <=> N-Acetyl-L-glutamate 5-phosphate + NADPH + H+ (R03443, EC 1.2.1.38). Catalysed by N-acetyl-gamma-glutamyl-phosphate reductase: GKE56_03180.
(4) N-Acetyl-L-glutamate 5-semialdehyde => N-Acetylornithine. N-Acetylornithine + 2-Oxoglutarate <=> N-Acetyl-L-glutamate 5-semialdehyde + L-Glutamate (R02283, EC 2.6.1.11). Catalysed by acetylornithine/N-succinyldiaminopimelate aminotransferase: GKE56_03200.
(5) N-Acetylornithine => L-Ornithine. N-Acetylornithine + L-Glutamate <=> L-Ornithine + N-Acetyl-L-glutamate (R02282, EC 2.3.1.35). Catalysed by glutamate N-acetyltransferase / amino-acid N-acetyltransferase: argJ.

## Pentose phosphate pathway, non-oxidative phase, fructose-6P => ribose-5P (module M00007, complete in this genome)
(1) D-Fructose 6-phosphate + D-Glyceraldehyde 3-phosphate <=> D-Erythrose 4-phosphate + D-Xylulose 5-phosphate (R01067, EC 2.2.1.1). Catalysed by transketolase: GKE56_04085.
(2) D-Erythrose 4-phosphate + D-Fructose 6-phosphate <=> Sedoheptulose 7-phosphate + D-Glyceraldehyde 3-phosphate. Sedoheptulose 7-phosphate + D-Glyceraldehyde 3-phosphate <=> D-Erythrose 4-phosphate + D-Fructose 6-phosphate (R08575, EC 2.2.1.2). Catalysed by transaldolase: tal (GKE56_04080).
(3) Sedoheptulose 7-phosphate + D-Glyceraldehyde 3-phosphate <=> D-Ribose 5-phosphate + D-Xylulose 5-phosphate (R01641, EC 2.2.1.1). Catalysed by transketolase: GKE56_04085.
(4) D-Xylulose 5-phosphate <=> D-Ribulose 5-phosphate. D-Ribulose 5-phosphate <=> D-Xylulose 5-phosphate (R01529, EC 5.1.3.1). Catalysed by ribulose-phosphate 3-epimerase: rpe (GKE56_03540).
(5) D-Ribulose 5-phosphate <=> D-Ribose 5-phosphate. D-Ribose 5-phosphate <=> D-Ribulose 5-phosphate (R01056, EC 5.3.1.6). Catalysed by ribose 5-phosphate isomerase B: GKE56_02110.

## Citrate cycle, first carbon oxidation, oxaloacetate => 2-oxoglutarate (module M00010, complete in this genome)
(1) Oxaloacetate + Acetyl-CoA => Citrate. Citrate + CoA <=> Acetyl-CoA + H2O + Oxaloacetate (R00351, EC 2.3.3.1). Catalysed by citrate synthase: GKE56_15255.
(2) Citrate => Isocitrate. Citrate <=> cis-Aconitate + H2O (R01325, EC 4.2.1.3). Catalysed by aconitate hydratase A / 2-methylisocitrate dehydratase: acnA (GKE56_06100). Then: Isocitrate <=> cis-Aconitate + H2O (R01900, EC 4.2.1.3). Catalysed by aconitate hydratase A / 2-methylisocitrate dehydratase: acnA. Alternatively: Citrate <=> Isocitrate (R01324, EC 4.2.1.3). Catalysed by aconitate hydratase A / 2-methylisocitrate dehydratase: acnA.
(3) Isocitrate => 2-Oxoglutarate. Isocitrate + NADP+ <=> Oxalosuccinate + NADPH + H+ (R01899, EC 1.1.1.42). Catalysed by isocitrate dehydrogenase: GKE56_00205. Then: Oxalosuccinate <=> 2-Oxoglutarate + CO2 (R00268, EC 1.1.1.42). Catalysed by isocitrate dehydrogenase: GKE56_00205. Alternatively: Isocitrate + NADP+ <=> 2-Oxoglutarate + CO2 + NADPH + H+ (R00267, EC 1.1.1.42). Catalysed by isocitrate dehydrogenase: GKE56_00205.

## Proline biosynthesis, glutamate => proline (module M00015, complete in this genome)
(1) L-Glutamate => L-Glutamyl 5-phosphate. ATP + L-Glutamate <=> ADP + L-Glutamyl 5-phosphate (R00239, EC 2.7.2.11). Catalysed by glutamate 5-kinase: GKE56_07515.
(2) L-Glutamyl 5-phosphate => L-Glutamate 5-semialdehyde. L-Glutamate 5-semialdehyde + Orthophosphate + NADP+ <=> L-Glutamyl 5-phosphate + NADPH + H+ (R03313, EC 1.2.1.41). Catalysed by glutamate-5-semialdehyde dehydrogenase: GKE56_07505.
(3) L-Glutamate 5-semialdehyde => (S)-1-Pyrroline-5-carboxylate. L-Glutamate 5-semialdehyde <=> (S)-1-Pyrroline-5-carboxylate + H2O (R03314). Non-enzymatic.
(4) (S)-1-Pyrroline-5-carboxylate => L-Proline. L-Proline + NADP+ <=> (S)-1-Pyrroline-5-carboxylate + NADPH + H+ (R01251, EC 1.5.1.2). Catalysed by pyrroline-5-carboxylate reductase: proC (GKE56_11125).

## Arginine biosynthesis, ornithine => arginine (module M00844, complete in this genome)
(1) Carbamoyl phosphate + L-Ornithine => L-Citrulline. Carbamoyl phosphate + L-Ornithine <=> Orthophosphate + L-Citrulline (R01398, EC 2.1.3.3). Catalysed by ornithine carbamoyltransferase: argF (GKE56_03205).
(2) L-Citrulline + L-Aspartate => N-(L-Arginino)succinate. ATP + L-Citrulline + L-Aspartate <=> AMP + Diphosphate + N-(L-Arginino)succinate (R01954, EC 6.3.4.5). Catalysed by argininosuccinate synthase: argG (GKE56_08255).
(3) N-(L-Arginino)succinate => L-Arginine + Fumarate. N-(L-Arginino)succinate <=> Fumarate + L-Arginine (R01086, EC 4.3.2.1). Catalysed by argininosuccinate lyase: argH (GKE56_03215).

## Cysteine biosynthesis, serine => cysteine (module M00021, complete in this genome)
(1) L-Serine => O-Acetyl-L-serine. L-Serine + Acetyl-CoA <=> O-Acetyl-L-serine + CoA (R00586, EC 2.3.1.30). Catalysed by serine O-acetyltransferase: cysE (GKE56_12295).
(2) O-Acetyl-L-serine + Hydrogen sulfide => L-Cysteine. O-Acetyl-L-serine + Hydrogen sulfide <=> L-Cysteine + Acetate (R00897, EC 2.5.1.47). Catalysed by cysteine synthase: GKE56_08350, cysK (GKE56_12300).

## Methionine biosynthesis, aspartate => homoserine => methionine (module M00017, partly present)
(1) L-Aspartate => 4-Phospho-L-aspartate. Reaction R00480 (GKE56_11860), as in step 1 of module M00016.
(2) 4-Phospho-L-aspartate => L-Aspartate 4-semialdehyde. Reaction R02291 (GKE56_02640, GKE56_11855), as in step 2 of module M00016.
(3) L-Aspartate 4-semialdehyde => L-Homoserine. Reaction R01773 (GKE56_08590), as in step 3 of module M00018. Alternatively: Reaction R01775 (GKE56_08590), as in step 3 of module M00018.
(4) L-Homoserine => O-Succinyl-L-homoserine. Succinyl-CoA + L-Homoserine <=> CoA + O-Succinyl-L-homoserine (R01777, EC 2.3.1.46). Catalysed by homoserine O-acetyltransferase/O-succinyltransferase: GKE56_06880.
(5) O-Succinyl-L-homoserine => L-Cystathionine. O-Succinyl-L-homoserine + L-Cysteine <=> L-Cystathionine + Succinate (R03260, EC 2.5.1.48). Catalysed by cystathionine gamma-synthase: GKE56_08180.
(6) From the product of step 3: L-Homoserine => O-Phospho-L-homoserine. Reaction R01771 (GKE56_08580), as in step 4 of module M00018.
(7) O-Phospho-L-homoserine => L-Cystathionine. Reaction R13363. No gene is listed for this step.
(8) L-Cystathionine => L-Homocysteine. Reaction R01286. No gene is listed for this step.
(9) L-Homocysteine => L-Methionine. 5-Methyltetrahydrofolate + L-Homocysteine <=> Tetrahydrofolate + L-Methionine (R00946, EC 2.1.1.13). Catalysed by 5-methyltetrahydrofolate--homocysteine methyltransferase: metH (GKE56_04610).

## Tryptophan biosynthesis, chorismate => tryptophan (module M00023, partly present)
(1) Chorismate => Anthranilate. Chorismate + Ammonia <=> Anthranilate + Pyruvate + H2O (R00985, EC 4.1.3.27). Catalysed by anthranilate synthase component I: GKE56_03625. Alternatively: Chorismate + L-Glutamine <=> Anthranilate + Pyruvate + L-Glutamate (R00986, EC 4.1.3.27). Catalysed by anthranilate synthase component I: GKE56_03625.
(2) Anthranilate => N-(5-Phospho-D-ribosyl)anthranilate. N-(5-Phospho-D-ribosyl)anthranilate + Diphosphate <=> Anthranilate + 5-Phospho-alpha-D-ribose 1-diphosphate (R01073, EC 2.4.2.18). Catalysed by anthranilate phosphoribosyltransferase: trpD (GKE56_06445).
(3) N-(5-Phospho-D-ribosyl)anthranilate <=> 1-(2-Carboxyphenylamino)-1-deoxy-D-ribulose 5-phosphate (R03509, EC 5.3.1.24). Catalysed by phosphoribosyl isomerase A: priA.
(4) 1-(2-Carboxyphenylamino)-1-deoxy-D-ribulose 5-phosphate => Indoleglycerol phosphate. 1-(2-Carboxyphenylamino)-1-deoxy-D-ribulose 5-phosphate <=> Indoleglycerol phosphate + CO2 + H2O (R03508, EC 4.1.1.48). Catalysed by indole-3-glycerol phosphate synthase: trpC (GKE56_03640).
(5) Indoleglycerol phosphate => L-Tryptophan. L-Serine + Indoleglycerol phosphate <=> L-Tryptophan + D-Glyceraldehyde 3-phosphate + H2O (R02722, EC 4.2.1.20). Catalysed by tryptophan synthase alpha chain: GKE56_03650; tryptophan synthase beta chain: trpB (GKE56_03645).

## Shikimate pathway, phosphoenolpyruvate + erythrose-4P => chorismate (module M00022, partly present)
(1) Phosphoenolpyruvate + D-Erythrose 4-phosphate => 2-Dehydro-3-deoxy-D-arabino-heptonate 7-phosphate. Phosphoenolpyruvate + D-Erythrose 4-phosphate + H2O <=> 2-Dehydro-3-deoxy-D-arabino-heptonate 7-phosphate + Orthophosphate (R01826, EC 2.5.1.54). Catalysed by 3-deoxy-7-phosphoheptulonate synthase: GKE56_06355.
(2) 2-Dehydro-3-deoxy-D-arabino-heptonate 7-phosphate => 3-Dehydroquinate. Reaction R03083. No gene is listed for this step.
(3) 3-Dehydroquinate => 3-Dehydroshikimate. 3-Dehydroquinate <=> 3-Dehydroshikimate + H2O (R03084, EC 4.2.1.10). Catalysed by 3-dehydroquinate dehydratase II: aroQ (GKE56_10565).
(4) 3-Dehydroshikimate => Shikimate. Reaction R02413. No gene is listed for this step.
(5) Shikimate => Shikimate 3-phosphate. ATP + Shikimate <=> ADP + Shikimate 3-phosphate (R02412, EC 2.7.1.71). Catalysed by shikimate kinase: GKE56_03420.
(6) Shikimate 3-phosphate => 5-O-(1-Carboxyvinyl)-3-phosphoshikimate. Phosphoenolpyruvate + Shikimate 3-phosphate <=> Orthophosphate + 5-O-(1-Carboxyvinyl)-3-phosphoshikimate (R03460, EC 2.5.1.19). Catalysed by 3-phosphoshikimate 1-carboxyvinyltransferase: aroA (GKE56_08875).
(7) 5-O-(1-Carboxyvinyl)-3-phosphoshikimate => Chorismate. 5-O-(1-Carboxyvinyl)-3-phosphoshikimate <=> Chorismate + Orthophosphate (R01714, EC 4.2.3.5). Catalysed by chorismate synthase: aroC (GKE56_03415).

## Glycolysis, core module involving three-carbon compounds (module M00002, partly present)
(1) Glycerone phosphate <=> D-Glyceraldehyde 3-phosphate. D-Glyceraldehyde 3-phosphate <=> Glycerone phosphate (R01015, EC 5.3.1.1). Catalysed by triosephosphate isomerase (TIM): GKE56_04045.
(2) D-Glyceraldehyde 3-phosphate <=> 3-Phospho-D-glyceroyl phosphate. D-Glyceraldehyde 3-phosphate + Orthophosphate + NAD+ <=> 3-Phospho-D-glyceroyl phosphate + NADH + H+ (R01061, EC 1.2.1.12). Catalysed by glyceraldehyde 3-phosphate dehydrogenase (phosphorylating): gap (GKE56_04035).
(3) 3-Phospho-D-glyceroyl phosphate <=> 3-Phospho-D-glycerate. ATP + 3-Phospho-D-glycerate <=> ADP + 3-Phospho-D-glyceroyl phosphate (R01512, EC 2.7.2.3). Catalysed by phosphoglycerate kinase: pgk (GKE56_04040).
(4) 3-Phospho-D-glycerate <=> 2-Phospho-D-glycerate. 2-Phospho-D-glycerate <=> 3-Phospho-D-glycerate (R01518, EC 5.4.2.11). Catalysed by 2,3-bisphosphoglycerate-dependent phosphoglycerate mutase: GKE56_14785.
(5) 2-Phospho-D-glycerate <=> Phosphoenolpyruvate. Reaction R00658. No gene is listed for this step.
(6) Phosphoenolpyruvate => Pyruvate. ATP + Pyruvate <=> ADP + Phosphoenolpyruvate (R00200, EC 2.7.1.40). Catalysed by pyruvate kinase: pyk (GKE56_03680).

## Phenylalanine biosynthesis, chorismate => phenylpyruvate => phenylalanine (module M00024, partly present)
(1) Chorismate <=> Prephenate (R01715, EC 5.4.99.5). Catalysed by chorismate mutase: GKE56_08075.
(2) Prephenate => Phenylpyruvate. Prephenate <=> Phenylpyruvate + H2O + CO2 (R01373, EC 4.2.1.51). Catalysed by prephenate dehydratase: pheA (GKE56_12665).
(3) Phenylpyruvate => L-Phenylalanine. L-Phenylalanine + 2-Oxoglutarate <=> Phenylpyruvate + L-Glutamate (R00694, EC 2.6.1.9). Catalysed by histidinol-phosphate aminotransferase: GKE56_03100, GKE56_09840, hisC.

## Tyrosine biosynthesis, chorismate => HPP => tyrosine (module M00025, partly present)
(1) Chorismate => Prephenate. Reaction R01715 (GKE56_08075), as in step 1 of module M00024.
(2) Prephenate => 3-(4-Hydroxyphenyl)pyruvate. Prephenate + NAD+ <=> 3-(4-Hydroxyphenyl)pyruvate + CO2 + NADH + H+ (R01728, EC 1.3.1.12). Catalysed by prephenate dehydrogenase: GKE56_05095.
(3) 3-(4-Hydroxyphenyl)pyruvate => L-Tyrosine. L-Tyrosine + 2-Oxoglutarate <=> 3-(4-Hydroxyphenyl)pyruvate + L-Glutamate (R00734, EC 2.6.1.9). Catalysed by histidinol-phosphate aminotransferase: GKE56_03100, GKE56_09840, hisC.

## Isoleucine biosynthesis, pyruvate => 2-oxobutanoate (module M00535, partly present)
(1) Pyruvate => (R)-2-Methylmalate. Reaction R07399. No gene is listed for this step.
(2) (R)-2-Methylmalate => 2-Methylmaleate. (R)-2-Methylmalate <=> 2-Methylmaleate + H2O (R03896, EC 4.2.1.35). Catalysed by 3-isopropylmalate/(R)-2-methylmalate dehydratase large subunit: leuC (GKE56_08210); 3-isopropylmalate/(R)-2-methylmalate dehydratase small subunit: leuD (GKE56_08205).
(3) 2-Methylmaleate => D-erythro-3-Methylmalate. 2-Methylmaleate + H2O <=> D-erythro-3-Methylmalate (R03898, EC 4.2.1.35). Catalysed by 3-isopropylmalate/(R)-2-methylmalate dehydratase large subunit: leuC; 3-isopropylmalate/(R)-2-methylmalate dehydratase small subunit: leuD.
(4) D-erythro-3-Methylmalate => 2-Oxobutanoate. 2-Oxobutanoate + CO2 + NADH + H+ <=> D-erythro-3-Methylmalate + NAD+ (R00994, EC 1.1.1.85). Catalysed by 3-isopropylmalate dehydrogenase: GKE56_08300.

## Serine biosynthesis, glycerate-3P => serine (module M00020, partly present)
(1) 3-Phospho-D-glycerate <=> 3-Phosphonooxypyruvate. 3-Phospho-D-glycerate + NAD+ <=> 3-Phosphonooxypyruvate + NADH + H+ (R01513, EC 1.1.1.95). Catalysed by D-3-phosphoglycerate dehydrogenase / 2-oxoglutarate reductase: GKE56_08305.
(2) 3-Phosphonooxypyruvate <=> O-Phospho-L-serine. Reaction R04173. No gene is listed for this step.
(3) O-Phospho-L-serine => L-Serine. O-Phospho-L-serine + H2O <=> L-Serine + Orthophosphate (R00582, EC 3.1.3.3). Catalysed by phosphoserine phosphatase: serB (GKE56_04275).

## Further reactions
L-Threonine => 2-Oxobutanoate. L-Threonine <=> 2-Oxobutanoate + Ammonia (R00996, EC 4.3.1.19). Catalysed by threonine dehydratase: GKE56_00030.
L-Methionine => S-Adenosyl-L-methionine. Orthophosphate + Diphosphate + S-Adenosyl-L-methionine <=> ATP + L-Methionine + H2O (R00177, EC 2.5.1.6). Catalysed by S-adenosylmethionine synthetase: GKE56_03505.
D-Fructose 1,6-bisphosphate <=> D-Glyceraldehyde 3-phosphate. D-Fructose 1,6-bisphosphate <=> Glycerone phosphate + D-Glyceraldehyde 3-phosphate (R01068, EC 4.1.2.13). Catalysed by fructose-bisphosphate aldolase, class II: fbaA (GKE56_13695).
L-Arogenate => L-Phenylalanine. L-Arogenate <=> L-Phenylalanine + H2O + CO2 (R00691, EC 4.2.1.51). Catalysed by prephenate dehydratase: pheA.
L-Serine + L-Homocysteine => L-Cystathionine. L-Serine + L-Homocysteine <=> L-Cystathionine + H2O (R01290, EC 4.2.1.22). Catalysed by cystathionine beta-synthase: GKE56_16185.
D-Ribose 5-phosphate => 5-Phospho-alpha-D-ribose 1-diphosphate. ATP + D-Ribose 5-phosphate <=> AMP + 5-Phospho-alpha-D-ribose 1-diphosphate (R01049, EC 2.7.6.1). Catalysed by ribose-phosphate pyrophosphokinase: prs (GKE56_04640), GKE56_15930.
Pyruvate => Oxaloacetate. ATP + Pyruvate + HCO3- <=> ADP + Orthophosphate + Oxaloacetate (R00344, EC 6.4.1.1). Catalysed by pyruvate carboxylase: GKE56_01555.
3-Methyl-2-oxobutanoic acid => alpha-Isopropylmalate. alpha-Isopropylmalate + CoA <=> Acetyl-CoA + 3-Methyl-2-oxobutanoic acid + H2O (R01213, EC 2.3.3.13). Catalysed by 2-isopropylmalate synthase: leuA (GKE56_02655), GKE56_08260.
alpha-Isopropylmalate => (2R,3S)-3-Isopropylmalate. (2R,3S)-3-Isopropylmalate <=> alpha-Isopropylmalate (R10170, EC 4.2.1.33). Catalysed by 3-isopropylmalate/(R)-2-methylmalate dehydratase large subunit: leuC; 3-isopropylmalate/(R)-2-methylmalate dehydratase small subunit: leuD.
(2R,3S)-3-Isopropylmalate => 4-Methyl-2-oxopentanoate. (2R,3S)-3-Isopropylmalate + NAD+ <=> 4-Methyl-2-oxopentanoate + CO2 + NADH + H+ (R10052, EC 1.1.1.85). Catalysed by 3-isopropylmalate dehydrogenase: GKE56_08300.
L-Aspartate => L-Asparagine. ATP + L-Aspartate + L-Glutamine + H2O <=> AMP + Diphosphate + L-Asparagine + L-Glutamate (R00578, EC 6.3.5.4). Catalysed by asparagine synthase (glutamine-hydrolysing): asnB (GKE56_08690).
L-Glutamate => L-Glutamine. ATP + L-Glutamate + Ammonia <=> ADP + Orthophosphate + L-Glutamine (R00253, EC 6.3.1.2). Catalysed by glutamine synthetase: GKE56_03085, glnA (GKE56_06690), GKE56_08280.
L-Glutamine => L-Glutamate. 2 L-Glutamate + NADP+ <=> L-Glutamine + 2-Oxoglutarate + NADPH + H+ (R00114, EC 1.4.1.13). Catalysed by glutamate synthase (NADPH) small chain: gltD (GKE56_03675).
L-Threonine <=> Glycine. L-Threonine <=> Glycine + Acetaldehyde (R00751, EC 4.1.2.48). Catalysed by threonine aldolase: GKE56_06350.
Glycine <=> L-Serine. 5,10-Methylenetetrahydrofolate + Glycine + H2O <=> Tetrahydrofolate + L-Serine (R00945, EC 2.1.2.1). Catalysed by glycine hydroxymethyltransferase: GKE56_08520.
L-Serine => Pyruvate. L-Serine <=> Pyruvate + Ammonia (R00220, EC 4.3.1.19). Catalysed by threonine dehydratase: GKE56_00030.
2-Oxoglutarate <=> L-Glutamate. L-Alanine + 2-Oxoglutarate <=> Pyruvate + L-Glutamate (R00258, EC 2.6.1.2). Catalysed by alanine-synthesizing transaminase: GKE56_12065.
(S)-1-Pyrroline-5-carboxylate => L-Proline. L-Proline + NAD+ <=> (S)-1-Pyrroline-5-carboxylate + NADH + H+ (R01248, EC 1.5.1.2). Catalysed by pyrroline-5-carboxylate reductase: proC.
O-Phospho-L-serine => L-Cysteine. O-Phospho-L-serine + Hydrogen sulfide <=> L-Cysteine + Orthophosphate (R07274, EC 2.5.1.47). Catalysed by cysteine synthase: GKE56_08350, cysK.
L-Histidinol => L-Histidine. L-Histidinol + 2 NAD+ + H2O <=> L-Histidine + 2 NADH + 2 H+ (R01158, EC 1.1.1.23). Catalysed by histidinol dehydrogenase: hisD.
L-Leucine <=> 4-Methyl-2-oxopentanoate. L-Leucine + 2-Oxoglutarate <=> 4-Methyl-2-oxopentanoate + L-Glutamate (R01090, EC 2.6.1.42). Catalysed by branched-chain amino acid aminotransferase: GKE56_05310, GKE56_08295.

## Modules complete in this genome
Valine/isoleucine biosynthesis, pyruvate => valine / 2-oxobutanoate => isoleucine (M00019)
Cysteine biosynthesis, serine => cysteine (M00021)
Histidine biosynthesis, PRPP => histidine (M00026)
Ornithine biosynthesis, glutamate => ornithine (M00028)
Citrate cycle, first carbon oxidation, oxaloacetate => 2-oxoglutarate (M00010)
PRPP biosynthesis, ribose-5P => PRPP (M00005)
Pentose phosphate pathway, non-oxidative phase, fructose-6P => ribose-5P (M00007)
Proline biosynthesis, glutamate => proline (M00015)
Lysine biosynthesis, succinyl-DAP pathway, aspartate => lysine (M00016)
Threonine biosynthesis, aspartate => homoserine => threonine (M00018)
Isoleucine biosynthesis, threonine => 2-oxobutanoate => isoleucine (M00570)
Leucine biosynthesis, 2-oxoisovalerate => 2-oxoisocaproate (M00432)
Arginine biosynthesis, ornithine => arginine (M00844)
